model (segrelab/GEM-hot1a3): Fructose and mannose metabolism
Organism: an organism or community that the file does not name
6 reactions and 7 genes.
The model file names no subsystems; reactions are grouped by the subsystem or pathway that their identifiers have in BiGG, VMH, KEGG or MetaCyc, so a group may be only a fragment of its pathway.

1. GDP-L-fucose:NADP+ 4-oxidoreductase (3,5-epimerizing), EC 1.1.1.271
   NADP + GDP-L-fucose <=> NADPH + H+ + GDP-4-dehydro-D-rhamnose  (cytosol)
   Genes: ACZ81_RS17085
   Rhea 18888; KEGG R05692; MetaNetX MNXR138477

2. D-Mannitol:NAD+ 2-oxidoreductase, EC 1.1.1.11, 1.1.1.67
   NAD + D-Mannitol <=> NADH + H+ + D-Fructose  (cytosol)
   Genes: ACZ81_RS08695
   KEGG R00868; MetaNetX MNXR138623

3. D-Mannose 6-phosphate 1,6-phosphomutase, EC 5.4.2.8
   D-mannose-6-phosphate <=> D-Mannose1-phosphate  (cytosol)
   Genes: ACZ81_RS17260 and ACZ81_RS09755
   Rhea 11143; KEGG R01818; MetaNetX MNXR101729, MNXR138640

4. GTP:alpha-D-mannose-1-phosphate guanylyltransferase, EC 2.7.7.13
   GTP + D-Mannose1-phosphate => PPi + GDP-mannose  (cytosol)
   Genes: ACZ81_RS17255 and ACZ81_RS07965
   Rhea 15232; KEGG R00885; MetaNetX MNXR101375, MNXR138572

5. GDP-mannose 4,6-hydro-lyase (GDP-4-dehydro-6-deoxy-D-mannose-forming), EC 4.2.1.47
   GDP-mannose => H2O + GDP-4-dehydro-D-rhamnose  (cytosol)
   Genes: ACZ81_RS17155
   Rhea 23821, 23823; KEGG R00888; MetaNetX MNXR100377

6. GDP:D-mannose-1-phosphate guanylyltransferase, EC 2.7.7.22
   GDP + D-Mannose1-phosphate => Phosphate + GDP-mannose  (cytosol)
   Genes: ACZ81_RS17255 and ACZ81_RS07965
   Rhea 12908; KEGG R00883; MetaNetX MNXR101376, MNXR138573